A KEGG organism pathway
Organism: Salmonella enterica subsp. enterica serovar Typhi CT18 (Prokaryotes > Bacteria > Enterobacteria > Salmonella)
Projected from a reference pathway through KEGG orthologs, so not all of it need apply to this organism.

Genes:
mfd (STY1256): transcription-repair coupling factor TrcF [K03723; EC 5.6.2.4]
uvrA (STY4450): excinuclease ABC subunit A [K03701]
uvrB (STY0831): excinuclease ABC subunit B [K03702]
uvrC (STY2154): excinuclease ABC subunit C [K03703]
uvrD (STY3608): DNA helicase II [K03657; EC 5.6.2.4]
HCM1.103: DNA helicase [K03657; EC 5.6.2.4]
polA (STY3881): DNA polymerase I [K02335; EC 2.7.7.7]
ligA (STY2663): DNA ligase [K01972; EC 6.5.1.2]

The pathway described above: Nucleotide excision repair - Salmonella enterica subsp. enterica serovar Typhi CT18
KEGG pathway sty03420
Class: Genetic Information Processing > Replication and repair

Nucleotide excision repair (NER) is a mechanism to recognize and repair bulky DNA damage caused by compounds, environmental carcinogens, and exposure to UV-light. In humans hereditary defects in the NER pathway are linked to at least three diseases: xeroderma pigmentosum (XP), Cockayne syndrome (CS), and trichothiodystrophy (TTD). The repair of damaged DNA involves at least 30 polypeptides within two different sub-pathways of NER known as transcription-coupled repair (TCR-NER) and global genome repair (GGR-NER). TCR refers to the expedited repair of lesions located in the actively transcribed strand of genes by RNA polymerase II (RNAP II). In GGR-NER the first step of damage recognition involves XPC-hHR23B complex together with XPE complex (in prokaryotes, uvrAB complex). The following steps of GGR-NER and TCR-NER are similar.
